One subsystem of Bacillus subtilis subsp. subtilis str. 168_GCF_000009045.1.seed (wupeng1998/PEAR), a genome-scale metabolic model of Bacillus subtilis subsp. subtilis str. 168: 3 reactions.
The model file names no subsystems; reactions are grouped by the subsystem or pathway that their identifiers have in BiGG, VMH, KEGG or MetaCyc, so a group may be only a fragment of its pathway.

reaction | equation | compartment | EC | gene rule | PMID
RXN-8629 | DIHYDROLIPOYL-GCVH + NAD → PROTEIN-LIPOYLLYSINE + NADH + H+ | cytosol | 1.8.1.4 | - | -
glycine:H-protein-lipoyllysine oxidoreductase (decarboxylating, acceptor-amino-methylating) | Glycine + H+ + PROTEIN-LIPOYLLYSINE → CO2 + AMINOMETHYLDIHYDROLIPOYL-GCVH | cytosol | 1.4.4.2 | - | -
[protein]-8-S-aminomethyldihydrolipoyllysine:tetrahydrofolate aminomethyltransferase (ammonia-forming) | AMINOMETHYLDIHYDROLIPOYL-GCVH + Tetrahydrofolate → NH3 + 5-10-Methylenetetrahydrofolate + DIHYDROLIPOYL-GCVH | cytosol | 2.1.2.10 | - | -

Subsystem: glycine biosynthesis II